Cardiolipin Biosynthesis CL(14:0/a-15:0/i-18:0/i-18:0) (PW204360)

Organism: Homo sapiens
Category: Metabolic

Reactions among these elements
1. Dihydroxyacetone phosphate + NADH => Glycerol 3-phosphate + NAD; enzyme: Glycerol-3-phosphate dehydrogenase [NAD(+)], cytoplasmic (GPD1)
2. Tetradecanoyl-CoA  + Glycerol 3-phosphate => Coenzyme A + LysoPA(14:0/0:0); enzyme: Glycerol-3-phosphate acyltransferase (GPAM), glycerol-3-phosphate acyltransferase

Proteins
Glycerol-3-phosphate dehydrogenase [NAD(+)], cytoplasmic (GPD1, P21695); 1-Acyl-sn-glycerol-3-phosphate acyltransferase epsilon (AGPAT5, Q9NUQ2); Phosphatidate cytidylyltransferase 2 (CDS2, O95674); CDP-diacylglycerol--glycerol-3-phosphate 3-phosphatidyltransferase, mitochondrial (PGS1, Q32NB8); Phosphatidylglycerophosphatase and protein-tyrosine phosphatase 1 (PTPMT1, Q8WUK0); Cardiolipin synthase (CRLS1, Q9UJA2); Glycerol-3-phosphate acyltransferase

Genes in the diagram
GPAM

Metabolites
Anteisopentadecanoyl-CoA; CDP-DG(i-18:0/i-18:0); Coenzyme A; Cytidine monophosphate; Cytidine triphosphate; Dihydroxyacetone phosphate; Glycerol 3-phosphate; Hydrogen Ion; LysoPA(14:0/0:0); NAD; NADH; PG(16:0/16:0); Phosphate; Pyrophosphate; Tetradecanoyl-CoA ; Water

Description
Cardiolipin (CL) is an important component of the inner mitochondrial membrane where it constitutes about 20% of the total lipid composition. It is essential for the optimal function of numerous enzymes that are involved in mitochondrial energy metabolism (Wikipedia). Cardiolipin biosynthesis occurs mainly in the mitochondria, but there also exists an alternative synthesis route for CDP-diacylglycerol that takes place in the endoplasmic reticulum. This second route may supplement this pathway. All membrane-localized enzymes are coloured dark green in the image. First, dihydroxyacetone phosphate (or glycerone phosphate) from glycolysis is used by the cytosolic enzyme glycerol-3-phosphate dehydrogenase [NAD(+)] to synthesize sn-glycerol 3-phosphate. Second, the mitochondrial outer membrane enzyme glycerol-3-phosphate acyltransferase esterifies an acyl-group to the sn-1 position of sn-glycerol 3-phosphate to form 1-acyl-sn-glycerol 3-phosphate (lysophosphatidic acid or LPA). Third, the enzyme 1-acyl-sn-glycerol-3-phosphate acyltransferase converts LPA into phosphatidic acid (PA or 1,2-diacyl-sn-glycerol 3-phosphate) by esterifying an acyl-group to the sn-2 position of the glycerol backbone. PA is then transferred to the inner mitochondrial membrane to continue cardiolipin synthesis. Fourth, magnesium-dependent phosphatidate cytidylyltransferase catalyzes the conversion of PA into CDP-diacylglycerol. Fifth, CDP-diacylglycerol--glycerol-3-phosphate 3-phosphatidyltransferase synthesizes phosphatidylglycerophosphate (PGP). Sixth, phosphatidylglycerophosphatase and protein-tyrosine phosphatase dephosphorylates PGP to form phosphatidylglycerol (PG). Last, cardiolipin synthase catalyzes the synthesis of cardiolipin by transferring a phosphatidyl group from a second CDP-diacylglycerol to PG. It requires a divalent metal cation cofactor.

References
PMID 16678169, PMID 21173190, PMID 22409430, PMID 16460752